One subsystem of AGORA2 Escherichia coli KTE8, a genome-scale metabolic model of Escherichia coli KTE8, version 2.01: 13 reactions and 11 genes.

reaction | equation | compartment | EC | gene rule | PMID
ATP:Pantothenate 4-Phosphotransferase | ATP + pantetheine <=> ADP + H+ + Pantetheine 4-phosphate | cytosol | 2.7.1.33 | 1169328.3.4416_7.peg | -
Phosphopantetheine Adenylyltransferase (Ec 2.7.7.3) | ATP + H+ + Pantetheine 4-phosphate => Dephospho-CoA + Diphosphate | cytosol | - | 1169328.3.4040_15.peg | -
Dephospho Coenzyme A Kinase | ATP + Dephospho-CoA => ADP + CoA + H+ | cytosol | 2.7.1.24 | 1169328.3.152_12.peg | -
2 dehydropantoate formaldehyde lyase 3 methyl 2 oxobutanoate forming | 2-Dehydropantoate <=> 3-methyl-2-oxobutanoate + formaldehyde | cytosol | - | WCI_RS02520 | -
3-methyl-2-oxobutanoate hydroxymethyltransferase | 3-methyl-2-oxobutanoate + H2O + 5,10-Methylenetetrahydrofolate => 2-Dehydropantoate + 5,6,7,8-Tetrahydrofolate | cytosol | 2.1.2.11 | 1169328.3.189.peg | -
2-dehydropantoate 2-reductase | 2-Dehydropantoate + H+ + NADPH => NADP+ + (R)-Pantoate | cytosol | 1.1.1.169 | 1169328.3.537.peg | -
pantothenate synthase | beta-alanine + ATP + (R)-Pantoate => AMP + H+ + (R)-Pantothenate + Diphosphate | cytosol | 6.3.2.1 | 1169328.3.188.peg | -
Pantothenate Kinase | ATP + (R)-Pantothenate => D-4-Phosphopantothenate + ADP + H+ | cytosol | 2.7.1.33 | 1169328.3.4416_7.peg | -
Phosphopantothenate-Cysteine Ligase | D-4-Phosphopantothenate + ATP + L-cysteine => N-((R)-4-Phosphopantothenoyl)-L-cysteine + AMP + H+ + Diphosphate | cytosol | 6.3.2.-, 6.3.2.5 | WCI_RS04505 | -
Phosphopantothenoylcysteine Decarboxylase | N-((R)-4-Phosphopantothenoyl)-L-cysteine + H+ => CO2 + Pantetheine 4-phosphate | cytosol | 4.1.1.36 | 1169328.3.4045.peg | -
(R)-4-Phosphopantothenate:L-Cysteine Ligase Ec:6.3.2.5 | D-4-Phosphopantothenate + CTP + L-cysteine => N-((R)-4-Phosphopantothenoyl)-L-cysteine + CMP + H+ + Diphosphate | cytosol | 6.3.2.5 | 1169328.3.4045.peg | -
acyl-carrier protein synthase | apoprotein + CoA => acyl carrier protein + H+ + adenosine 3,5-bismonophosphate(4-) | cytosol | 2.7.8.7 | WCI_RS10345 | -
[acyl-carrier-protein] phosphodiesterase | acyl carrier protein + H2O => apoprotein + H+ + Pantetheine 4-phosphate | cytosol | 3.1.4.14 | WCI_RS21040 | -

Genes: WCI_RS02520, WCI_RS10345, WCI_RS21040, 1169328.3.152_12.peg, 1169328.3.537.peg, 1169328.3.189.peg, 1169328.3.188.peg, 1169328.3.4416_7.peg, 1169328.3.4045.peg, WCI_RS04505, 1169328.3.4040_15.peg

Subsystem: CoA synthesis